# 1-Acyl-sn-glycero-3-phosphoglycerol (N-C14:0) metabolism (SMP0678020)

Organism: Helicobacter pylori (strain ATCC 700392 / 26695)
Category: Metabolite Pathway / Metabolic
Propagated by homology from SMP0653495

## Description
The metabolism of 1-Acyl-sn-glycero-3-phosphoethanolamine compounds represents a tightly coordinated sequence of biosynthetic and degradative processes that connect lipid metabolism with central carbon pathways such as glycolysis. The pathway typically begins with the formation of glycerol 3-phosphate, generated through the NADPH-dependent reduction of dihydroxyacetone phosphate (DHAP) by glycerol-3-phosphate dehydrogenase, linking the lipid pathway to glycolytic intermediates. This glycerol 3-phosphate then serves as a foundational scaffold for phospholipid biosynthesis. In the first acylation step, glycerol-3-phosphate acyltransferase transfers an acyl group from a corresponding acyl-CoA (such as lauroyl-, myristoyl-, or palmitoyl-CoA) to the sn-1 position, producing a lysophosphatidic acid (LysoPA) species. A second acyl chain, typically unsaturated, is added at the sn-2 position by 1-acylglycerol-3-phosphate O-acyltransferase, forming a fully acylated phosphatidic acid (PA). This PA is then activated by CDP-diglyceride synthetase using cytidine triphosphate (CTP) to yield CDP-diacylglycerol (CDP-DG), a key intermediate in the biosynthesis of phospholipids. Through the action of phosphatidylserine synthase, L-serine is incorporated to form phosphatidylserine (PS), which is subsequently decarboxylated by phosphatidylserine decarboxylase to produce phosphatidylethanolamine (PE). This PE can then undergo N-acylation of its ethanolamine headgroup, catalyzed by phospholipase A1, which transfers an additional acyl group (often saturated) from an acyl-CoA to form 1-Acyl-sn-glycero-3-phosphoethanolamine (N-acyl-PE). At this point, the N-acyl-PE molecule may function as a membrane-associated signaling or structural lipid. However, it can also be routed back into central metabolism. Glycerophosphoryl diester phosphodiesterase hydrolyzes the compound to yield 1-acyl-sn-glycerol 3-phosphate, ethanolamine, and a proton. The liberated ethanolamine is further catabolized by ethanolamine ammonia-lyase, which converts it into acetaldehyde and ammonia. Acetaldehyde is then oxidized by acetaldehyde dehydrogenase in the presence of NAD⁺ and Coenzyme A to form acetyl-CoA, a core metabolic intermediate that feeds directly into the TCA cycle or glycolysis via the acetyl-CoA.